Fatty acid biosynthesis in Delftia acidovorans CCUG 274B
Subsystem of AGORA2 Delftia acidovorans CCUG 274B, a genome-scale metabolic model of Delftia acidovorans CCUG 274B, version 2.01. It holds 3 reactions and 11 genes.

1. 3-Hydroxy-OPC4-CoA :NAD+ Oxidoreductase
   3-Hydroxy-OPC4-CoA + NAD+ <-> 3-Oxo-OPC4-CoA + H+ + NADH  (cytosol)
   Genes: HMPREF9701_RS26245 or HMPREF9701_RS05665 or HMPREF9701_RS23320 or HMPREF9701_RS20585 or HMPREF9701_RS23895 or WP_034400129.1 or HMPREF9701_RS23140 or WP_016450298.1 or WP_016446754.1 or HMPREF9701_RS26425 or WP_016446430.1

2. 3-Hydroxy-OPC6-CoA:NAD+ Oxidoreductase
   3-Hydroxy-OPC6-CoA + NAD+ <-> 3-Oxo-OPC6-CoA + H+ + NADH  (cytosol)
   Genes: HMPREF9701_RS05665 or HMPREF9701_RS26245 or HMPREF9701_RS23320 or HMPREF9701_RS23895 or HMPREF9701_RS20585 or WP_034400129.1 or HMPREF9701_RS23140 or WP_016450298.1 or HMPREF9701_RS26425 or WP_016446754.1 or WP_016446430.1

3. 3-Hydroxy-OPC8-CoA:NAD+ Oxidoreductase
   3-Hydroxy-OPC8-CoA + NAD+ <-> 3-Oxo-OPC8-CoA + H+ + NADH  (cytosol)
   Genes: HMPREF9701_RS05665 or HMPREF9701_RS26245 or HMPREF9701_RS23320 or HMPREF9701_RS23895 or HMPREF9701_RS20585 or WP_034400129.1 or HMPREF9701_RS23140 or WP_016450298.1 or HMPREF9701_RS26425 or WP_016446754.1 or WP_016446430.1